1658109.0 (lanl/friendlyNets): Fatty acid elongation
Organism: Candidatus Stoquefichus sp. SB1
6 reactions and 1 gene.
The model file names no subsystems; reactions are grouped by the subsystem or pathway that their identifiers have in BiGG, VMH, KEGG or MetaCyc, so a group may be only a fragment of its pathway.

1. Hexanoyl-CoA:acetyl-CoA C-acyltransferase, EC 2.3.1.16
   Hexanoyl-CoA + Acetyl-CoA <=> 3-Oxooctanoyl-CoA + CoA  (cytosol)
   Genes: WP_050636068.1

2. Octanoyl-CoA:acetyl-CoA C-acyltransferase, EC 2.3.1.16
   Octanoyl-CoA + Acetyl-CoA <=> 3-Oxodecanoyl-CoA + CoA  (cytosol)
   Genes: WP_050636068.1 or WP_050636068.1

3. myristoyl-CoA:acetylCoA C-myristoyltransferase, EC 2.3.1.155, 2.3.1.16
   Myristoyl-CoA + Acetyl-CoA <=> 3-Oxopalmitoyl-CoA + CoA  (cytosol)
   Genes: WP_050636068.1

4. Decanoyl-CoA:acetyl-CoA C-acyltransferase, EC 2.3.1.16
   Decanoyl-CoA + Acetyl-CoA <=> 3-Oxododecanoyl-CoA + CoA  (cytosol)
   Genes: WP_050636068.1 or WP_050636068.1

5. butanoyl-CoA:acetyl-CoA C-butanoyltransferase, EC 2.3.1.16, 2.3.1.9
   Butyryl-CoA + Acetyl-CoA <=> 3-Oxohexanoyl-CoA + CoA  (cytosol)
   Genes: WP_050636068.1

6. Lauroyl-CoA:acetyl-CoA C-acyltransferase, EC 2.3.1.16
   Lauroyl-CoA + Acetyl-CoA <=> 3-Oxotetradecanoyl-CoA + CoA  (cytosol)
   Genes: WP_050636068.1 or WP_050636068.1